One subsystem of Gut microbiome atlas model msp_1012, a genome-scale metabolic model of Intestinimonas massiliensis (metagenomic species pangenome msp_1012): 7 reactions.
The model file names no subsystems; reactions are grouped by the subsystem or pathway that their identifiers have in BiGG, VMH, KEGG or MetaCyc, so a group may be only a fragment of its pathway.

- ATP + 4-Methyl-5--2-hydroxyethyl-thiazole → ADP + 4-Methyl-5--2-phosphoethyl-thiazole in the cytosol. ATP:4-methyl-5-(2-hydroxyethyl)-thiazole 2-phosphotransferase (EC 2.7.1.50), no gene assigned.
- H+ + 4-Methyl-5--2-phosphoethyl-thiazole + 4-Amino-2-methyl-5-diphosphomethylpyrimidine ⇌ PPi + Thiamine phosphate in the cytosol. 2-Methyl-4-amino-5-hydroxymethylpyrimidine-diphosphate:4-methyl-5- (EC 2.5.1.3), no gene assigned.
- H2O + Thiamine phosphate → Phosphate + H+ + Thiamin in the cytosol. thiamin phosphatase, extracellular (EC 3.1.3.-, 3.1.3.2), no gene assigned.
- ATP + Thiamin → AMP + TPP in the cytosol. ATP:thiamin pyrophosphotransferase (EC 2.7.6.2), no gene assigned.
- H2O + TPP → Phosphate + H+ + Thiamine phosphate in the cytosol. Thiamin diphosphate phosphohydrolase (EC 3.6.1.15), no gene assigned.
- ATP + 4-Amino-5-phosphomethyl-2-methylpyrimidine ⇌ ADP + 4-Amino-2-methyl-5-diphosphomethylpyrimidine in the cytosol. ATP:4-amino-2-methyl-5-phosphomethylpyrimidine phosphotransferase (EC 2.7.4.7), no gene assigned.
- Pyruvate + H+ + Glyceraldehyde3-phosphate → CO2 + 1-deoxy-D-xylulose5-phosphate in the cytosol. 1-Deoxy-D-xylulose-5-phosphate pyruvate-lyase (carboxylating) (EC 2.2.1.7), no gene assigned.

Subsystem: Thiamine metabolism